# 2-Oxocarboxylic acid metabolism - Desulfosporosinus meridiei
KEGG pathway dmi01210
Organism: Desulfosporosinus meridiei (Prokaryotes > Bacteria > Clostridia > Desulfosporosinus)
Derived from the reference map by orthology, which does not show that the pathway is active here.
Class: Pathway map

2-Oxocarboxylic acids, also called 2-oxo acids and alpha-keto acids, are the most elementary set of metabolites that includes pyruvate (2-oxopropanoate), 2-oxobutanoate, oxaloacetate (2-oxosuccinate) and 2-oxoglutarate. This diagram illustrates the architecture of chain extension and modification reaction modules for 2-oxocarboxylic acids. The chain extension module RM001 is a tricarboxylic pathway where acetyl-CoA derived carbon is used to extend the chain length by one. The chain modification modules RM002 (including RM032) and RM033, together with a reductive amination step (RC00006 or RC00036), generate basic and branched-chain amino acids, respectively. The modification module RM030 is used in the biosynthesis of glucosinolates, a class of plant secondary metabolites, for conversion to oxime followed by addition of thio-glucose moiety. Furthermore, the chain extension from 2-oxoadipate to 2-oxosuberate is followed by coenzyme B biosynthesis in methonogenic archaea.

Valine/isoleucine biosynthesis, pyruvate => valine / 2-oxobutanoate => isoleucine (module M00019, complete in this genome):
1) Pyruvate => (S)-2-Acetolactate. (S)-2-Acetolactate + CO2 <=> 2 Pyruvate (R00226, EC 2.2.1.6). Catalysed by acetolactate synthase I/II/III large subunit: Desmer_2797, Desmer_3133, Desmer_3333, Desmer_3952; acetolactate synthase I/III small subunit: Desmer_2796, Desmer_3132, Desmer_3334.
2) (S)-2-Acetolactate <=> 3-Hydroxy-3-methyl-2-oxobutanoic acid (R05071, EC 1.1.1.86). Catalysed by ketol-acid reductoisomerase: Desmer_2795.
3) 3-Hydroxy-3-methyl-2-oxobutanoic acid => (R)-2,3-Dihydroxy-3-methylbutanoate. (R)-2,3-Dihydroxy-3-methylbutanoate + NADP+ <=> 3-Hydroxy-3-methyl-2-oxobutanoic acid + NADPH + H+ (R04440, EC 1.1.1.86). Catalysed by ketol-acid reductoisomerase: Desmer_2795.
* Alternative to steps 2-3: (S)-2-Acetolactate => (R)-2,3-Dihydroxy-3-methylbutanoate. (R)-2,3-Dihydroxy-3-methylbutanoate + NADP+ <=> (S)-2-Acetolactate + NADPH + H+ (R04439, EC 1.1.1.86). Catalysed by ketol-acid reductoisomerase: Desmer_2795.
4) (R)-2,3-Dihydroxy-3-methylbutanoate => 3-Methyl-2-oxobutanoic acid. (R)-2,3-Dihydroxy-3-methylbutanoate <=> 3-Methyl-2-oxobutanoic acid + H2O (R04441, EC 4.2.1.9). Catalysed by dihydroxy-acid dehydratase: Desmer_2809.
5) 3-Methyl-2-oxobutanoic acid <=> L-Valine. L-Valine + 2-Oxoglutarate <=> 3-Methyl-2-oxobutanoic acid + L-Glutamate (R01214, EC 2.6.1.42). Catalysed by branched-chain amino acid aminotransferase: Desmer_1477, Desmer_2798.
6) New starting compound: 2-Oxobutanoate => (S)-2-Aceto-2-hydroxybutanoate. Pyruvate + 2-Oxobutanoate <=> (S)-2-Aceto-2-hydroxybutanoate + CO2 (R08648, EC 2.2.1.6). Catalysed by acetolactate synthase I/II/III large subunit: Desmer_2797, Desmer_3133, Desmer_3333, Desmer_3952; acetolactate synthase I/III small subunit: Desmer_2796, Desmer_3132, Desmer_3334.
7) (S)-2-Aceto-2-hydroxybutanoate <=> (R)-3-Hydroxy-3-methyl-2-oxopentanoate (R05069, EC 1.1.1.86). Catalysed by ketol-acid reductoisomerase: Desmer_2795.
8) (R)-3-Hydroxy-3-methyl-2-oxopentanoate => (R)-2,3-Dihydroxy-3-methylpentanoate. (R)-2,3-Dihydroxy-3-methylpentanoate + NADP+ <=> (R)-3-Hydroxy-3-methyl-2-oxopentanoate + NADPH + H+ (R05068, EC 1.1.1.86). Catalysed by ketol-acid reductoisomerase: Desmer_2795.
9) (R)-2,3-Dihydroxy-3-methylpentanoate => (S)-3-Methyl-2-oxopentanoic acid. (R)-2,3-Dihydroxy-3-methylpentanoate <=> (S)-3-Methyl-2-oxopentanoic acid + H2O (R05070, EC 4.2.1.9). Catalysed by dihydroxy-acid dehydratase: Desmer_2809.
10) (S)-3-Methyl-2-oxopentanoic acid <=> L-Isoleucine. L-Isoleucine + 2-Oxoglutarate <=> (S)-3-Methyl-2-oxopentanoic acid + L-Glutamate (R02199, EC 2.6.1.42). Catalysed by branched-chain amino acid aminotransferase: Desmer_1477, Desmer_2798.

Ornithine biosynthesis, glutamate => ornithine (module M00028, complete in this genome):
1) L-Glutamate => N-Acetyl-L-glutamate. Acetyl-CoA + L-Glutamate <=> CoA + N-Acetyl-L-glutamate (R00259, EC 2.3.1.1). Catalysed by amino-acid N-acetyltransferase: Desmer_2724; glutamate N-acetyltransferase / amino-acid N-acetyltransferase: Desmer_0287.
2) N-Acetyl-L-glutamate => N-Acetyl-L-glutamate 5-phosphate. ATP + N-Acetyl-L-glutamate <=> ADP + N-Acetyl-L-glutamate 5-phosphate (R02649, EC 2.7.2.8). Catalysed by acetylglutamate kinase: Desmer_0288.
3) N-Acetyl-L-glutamate 5-phosphate => N-Acetyl-L-glutamate 5-semialdehyde. N-Acetyl-L-glutamate 5-semialdehyde + Orthophosphate + NADP+ <=> N-Acetyl-L-glutamate 5-phosphate + NADPH + H+ (R03443, EC 1.2.1.38). Catalysed by N-acetyl-gamma-glutamyl-phosphate reductase: Desmer_0286.
4) N-Acetyl-L-glutamate 5-semialdehyde => N-Acetylornithine. N-Acetylornithine + 2-Oxoglutarate <=> N-Acetyl-L-glutamate 5-semialdehyde + L-Glutamate (R02283, EC 2.6.1.11). Catalysed by acetylornithine/N-succinyldiaminopimelate aminotransferase: Desmer_0289.
5) N-Acetylornithine => L-Ornithine. N-Acetylornithine + L-Glutamate <=> L-Ornithine + N-Acetyl-L-glutamate (R02282, EC 2.3.1.35). Catalysed by glutamate N-acetyltransferase / amino-acid N-acetyltransferase: Desmer_0287.

Citrate cycle, first carbon oxidation, oxaloacetate => 2-oxoglutarate (module M00010, complete in this genome):
1) Oxaloacetate + Acetyl-CoA => Citrate. Citrate + CoA <=> Acetyl-CoA + H2O + Oxaloacetate (R00351, EC 2.3.3.5). Catalysed by 2-methylcitrate synthase: Desmer_3118.
2) Citrate => Isocitrate. Reaction R01325 then R01900 or R01324. No gene is listed for this step.
3) Isocitrate => 2-Oxoglutarate. Isocitrate + NADP+ <=> Oxalosuccinate + NADPH + H+ (R01899, EC 1.1.1.42). Catalysed by isocitrate dehydrogenase: Desmer_1498. Then: Oxalosuccinate <=> 2-Oxoglutarate + CO2 (R00268, EC 1.1.1.42). Catalysed by isocitrate dehydrogenase: Desmer_1498. Alternatively: Isocitrate + NADP+ <=> 2-Oxoglutarate + CO2 + NADPH + H+ (R00267, EC 1.1.1.42). Catalysed by isocitrate dehydrogenase: Desmer_1498.

Leucine biosynthesis, 2-oxoisovalerate => 2-oxoisocaproate (module M00432, complete in this genome):
1) 3-Methyl-2-oxobutanoic acid + Acetyl-CoA => alpha-Isopropylmalate. alpha-Isopropylmalate + CoA <=> Acetyl-CoA + 3-Methyl-2-oxobutanoic acid + H2O (R01213, EC 2.3.3.13). Catalysed by 2-isopropylmalate synthase: Desmer_2794, Desmer_3629, Desmer_4199.
2) alpha-Isopropylmalate => (2R,3S)-3-Isopropylmalate. alpha-Isopropylmalate <=> 2-Isopropylmaleate + H2O (R03968, EC 4.2.1.33). Catalysed by 3-isopropylmalate/(R)-2-methylmalate dehydratase large subunit: Desmer_2275; 3-isopropylmalate/(R)-2-methylmalate dehydratase small subunit: Desmer_2276. Then: (2R,3S)-3-Isopropylmalate <=> 2-Isopropylmaleate + H2O (R04001, EC 4.2.1.33). Catalysed by 3-isopropylmalate/(R)-2-methylmalate dehydratase large subunit: Desmer_2275; 3-isopropylmalate/(R)-2-methylmalate dehydratase small subunit: Desmer_2276.
3) (2R,3S)-3-Isopropylmalate => 4-Methyl-2-oxopentanoate. (2R,3S)-3-Isopropylmalate + NAD+ <=> (2S)-2-Isopropyl-3-oxosuccinate + NADH + H+ (R04426, EC 1.1.1.85). Catalysed by 3-isopropylmalate dehydrogenase: Desmer_2793. Then: 4-Methyl-2-oxopentanoate + CO2 <=> (2S)-2-Isopropyl-3-oxosuccinate (R01652). Non-enzymatic.

Pyruvate oxidation, pyruvate => acetyl-CoA (module M00307, complete in this genome):
1) Pyruvate + Thiamin diphosphate => 2-(alpha-Hydroxyethyl)thiamine diphosphate. Pyruvate + Thiamin diphosphate <=> 2-(alpha-Hydroxyethyl)thiamine diphosphate + CO2 (R00014, EC 2.2.1.6). Catalysed by acetolactate synthase I/II/III large subunit: Desmer_2797, Desmer_3133, Desmer_3333, Desmer_3952; acetolactate synthase I/III small subunit: Desmer_2796, Desmer_3132, Desmer_3334.
2) 2-(alpha-Hydroxyethyl)thiamine diphosphate + Enzyme N6-(lipoyl)lysine => [Dihydrolipoyllysine-residue acetyltransferase] S-acetyldihydrolipoyllysine + Thiamin diphosphate. Reaction R03270. No gene is listed for this step.
3) [Dihydrolipoyllysine-residue acetyltransferase] S-acetyldihydrolipoyllysine => Acetyl-CoA + Enzyme N6-(dihydrolipoyl)lysine. Reaction R02569. No gene is listed for this step.
* Alternative to steps 1-3: Pyruvate => Acetyl-CoA. Pyruvate + CoA + NAD+ <=> Acetyl-CoA + CO2 + NADH + H+ (R00209, EC 1.2.1.104). Catalysed by dihydrolipoyl dehydrogenase: Desmer_1926, Desmer_3859. Alternatively: 2 Reduced ferredoxin + Acetyl-CoA + CO2 + 2 H+ <=> 2 Oxidized ferredoxin + Pyruvate + CoA (R01196, EC 1.2.7.1, 1.2.7.11). Catalysed by 2-oxoglutarate/2-oxoacid ferredoxin oxidoreductase subunit alpha: Desmer_3163; 2-oxoglutarate/2-oxoacid ferredoxin oxidoreductase subunit beta: Desmer_3162; pyruvate-ferredoxin/flavodoxin oxidoreductase: Desmer_0023, Desmer_3574. Alternatively: Pyruvate + CoA + Oxidized flavodoxin <=> Acetyl-CoA + CO2 + Reduced flavodoxin (R10866, EC 1.2.8.1). Catalysed by pyruvate-ferredoxin/flavodoxin oxidoreductase: Desmer_0023, Desmer_3574.
4) Enzyme N6-(dihydrolipoyl)lysine => Enzyme N6-(lipoyl)lysine. Enzyme N6-(dihydrolipoyl)lysine + NAD+ <=> Enzyme N6-(lipoyl)lysine + NADH + H+ (R07618, EC 1.8.1.4). Catalysed by dihydrolipoyl dehydrogenase: Desmer_1926, Desmer_3859.

Isoleucine biosynthesis, pyruvate => 2-oxobutanoate (module M00535, partly present):
1) Pyruvate => (R)-2-Methylmalate. Reaction R07399. No gene is listed for this step.
2) (R)-2-Methylmalate => 2-Methylmaleate. (R)-2-Methylmalate <=> 2-Methylmaleate + H2O (R03896, EC 4.2.1.35). Catalysed by 3-isopropylmalate/(R)-2-methylmalate dehydratase large subunit: Desmer_2275; 3-isopropylmalate/(R)-2-methylmalate dehydratase small subunit: Desmer_2276.
3) 2-Methylmaleate => D-erythro-3-Methylmalate. 2-Methylmaleate + H2O <=> D-erythro-3-Methylmalate (R03898, EC 4.2.1.35). Catalysed by 3-isopropylmalate/(R)-2-methylmalate dehydratase large subunit: Desmer_2275; 3-isopropylmalate/(R)-2-methylmalate dehydratase small subunit: Desmer_2276.
4) D-erythro-3-Methylmalate => 2-Oxobutanoate. 2-Oxobutanoate + CO2 + NADH + H+ <=> D-erythro-3-Methylmalate + NAD+ (R00994, EC 1.1.1.85). Catalysed by 3-isopropylmalate dehydrogenase: Desmer_2793.

Further reactions:
* L-Aspartate => 4-Phospho-L-aspartate. ATP + L-Aspartate <=> ADP + 4-Phospho-L-aspartate (R00480, EC 2.7.2.4). Catalysed by aspartate kinase: Desmer_3105, Desmer_3651.
* 4-Phospho-L-aspartate => L-Aspartate 4-semialdehyde. L-Aspartate 4-semialdehyde + Orthophosphate + NADP+ <=> 4-Phospho-L-aspartate + NADPH + H+ (R02291, EC 1.2.1.11). Catalysed by aspartate-semialdehyde dehydrogenase: Desmer_3652.
* Links 2-Oxoglutarate + L-Phenylalanine and L-Glutamate + Phenylpyruvate. L-Phenylalanine + 2-Oxoglutarate <=> Phenylpyruvate + L-Glutamate (R00694, EC 2.6.1.1). Catalysed by aspartate aminotransferase: Desmer_2778.
* Links 2-Oxoglutarate + L-Tyrosine and L-Glutamate + 3-(4-Hydroxyphenyl)pyruvate. L-Tyrosine + 2-Oxoglutarate <=> 3-(4-Hydroxyphenyl)pyruvate + L-Glutamate (R00734, EC 2.6.1.1). Catalysed by aspartate aminotransferase: Desmer_2778.
* 2-Oxoglutarate => Succinyl-CoA. 2 Reduced ferredoxin + Succinyl-CoA + CO2 + 2 H+ <=> 2 Oxidized ferredoxin + 2-Oxoglutarate + CoA (R01197, EC 1.2.7.11, 1.2.7.3). Catalysed by 2-oxoglutarate/2-oxoacid ferredoxin oxidoreductase subunit alpha: Desmer_3163; 2-oxoglutarate/2-oxoacid ferredoxin oxidoreductase subunit beta: Desmer_3162; 2-oxoglutarate ferredoxin oxidoreductase subunit delta: Desmer_3164; 2-oxoglutarate ferredoxin oxidoreductase subunit gamma: Desmer_3161.
* 2-Oxoglutarate => Succinyl-CoA. 2-Oxoglutarate + CoA + NAD+ <=> Succinyl-CoA + CO2 + NADH + H+ (R08549, EC 1.2.1.105). Catalysed by dihydrolipoyl dehydrogenase: Desmer_1926, Desmer_3859.
* 2-Oxoadipate => Glutaryl-CoA. 2-Oxoadipate + CoA + NAD+ <=> Glutaryl-CoA + CO2 + NADH + H+ (R01933, EC 1.2.1.-). Catalysed by dihydrolipoyl dehydrogenase: Desmer_1926, Desmer_3859.
* 2-Oxoadipate <=> L-2-Aminoadipate. L-2-Aminoadipate + 2-Oxoglutarate <=> 2-Oxoadipate + L-Glutamate (R01939, EC 2.6.1.39). Catalysed by 2-aminoadipate transaminase: Desmer_3638.
* 3-Methyl-2-oxobutanoic acid => 2-Methylpropanoyl-CoA. 3-Methyl-2-oxobutanoic acid + CoA + NAD+ <=> 2-Methylpropanoyl-CoA + CO2 + NADH + H+ (R01210, EC 1.2.1.25). Catalysed by dihydrolipoyl dehydrogenase: Desmer_1926, Desmer_3859.
* 2-Oxobutanoate <=> (S)-2-Aminobutanoate. (S)-2-Aminobutanoate + 2-Oxoglutarate <=> 2-Oxobutanoate + L-Glutamate (R10991, EC 2.6.1.42). Catalysed by branched-chain amino acid aminotransferase: Desmer_1477, Desmer_2798.
* (S)-3-Methyl-2-oxopentanoic acid => (S)-2-Methylbutanoyl-CoA. (S)-3-Methyl-2-oxopentanoic acid + CoA + NAD+ <=> (S)-2-Methylbutanoyl-CoA + CO2 + NADH + H+ (R03171, EC 1.2.1.25). Catalysed by dihydrolipoyl dehydrogenase: Desmer_1926, Desmer_3859.
* Oxaloacetate <=> L-Aspartate. L-Aspartate + 2-Oxoglutarate <=> Oxaloacetate + L-Glutamate (R00355, EC 2.6.1.1). Catalysed by aspartate aminotransferase: Desmer_2778.
* alpha-Isopropylmalate => (2R,3S)-3-Isopropylmalate. (2R,3S)-3-Isopropylmalate <=> alpha-Isopropylmalate (R10170, EC 4.2.1.33). Catalysed by 3-isopropylmalate/(R)-2-methylmalate dehydratase large subunit: Desmer_2275; 3-isopropylmalate/(R)-2-methylmalate dehydratase small subunit: Desmer_2276.
* (2R,3S)-3-Isopropylmalate => 4-Methyl-2-oxopentanoate. (2R,3S)-3-Isopropylmalate + NAD+ <=> 4-Methyl-2-oxopentanoate + CO2 + NADH + H+ (R10052, EC 1.1.1.85). Catalysed by 3-isopropylmalate dehydrogenase: Desmer_2793.
* 4-Methyl-2-oxopentanoate <=> L-Leucine. L-Leucine + 2-Oxoglutarate <=> 4-Methyl-2-oxopentanoate + L-Glutamate (R01090, EC 2.6.1.42). Catalysed by branched-chain amino acid aminotransferase: Desmer_1477, Desmer_2798.
* 4-Methyl-2-oxopentanoate => 3-Methylbutanoyl-CoA. 4-Methyl-2-oxopentanoate + CoA + NAD+ <=> 3-Methylbutanoyl-CoA + CO2 + NADH + H+ (R01651, EC 1.2.1.25). Catalysed by dihydrolipoyl dehydrogenase: Desmer_1926, Desmer_3859.
* L-Alanine <=> Pyruvate. L-Alanine + Glyoxylate <=> Pyruvate + Glycine (R00369, EC 2.6.1.-). Catalysed by 2-aminoadipate transaminase: Desmer_3638.
* 2-(2'-Methylthio)ethylmalic acid <=> 3-(2'-Methylthio)ethylmalic acid (R08620, EC 4.2.1.170). Catalysed by 3-isopropylmalate/(R)-2-methylmalate dehydratase large subunit: Desmer_2275.
* Links 2-Oxo-5-methylthiopentanoic acid and Homomethionine. 2-Oxo-5-methylthiopentanoic acid + L-Amino acid <=> Homomethionine + 2-Oxo acid (R08622, EC 2.6.1.-). Catalysed by branched-chain amino acid aminotransferase: Desmer_1477, Desmer_2798.
* 2-(3'-Methylthio)propylmalic acid <=> 3-(3'-Methylthio)propylmalic acid (R08624, EC 4.2.1.170). Catalysed by 3-isopropylmalate/(R)-2-methylmalate dehydratase large subunit: Desmer_2275.
* Links 2-Oxo-6-methylthiohexanoic acid and Dihomomethionine. 2-Oxo-6-methylthiohexanoic acid + L-Amino acid <=> Dihomomethionine + 2-Oxo acid (R08626, EC 2.6.1.-). Catalysed by branched-chain amino acid aminotransferase: Desmer_1477, Desmer_2798.
* 2-(4'-Methylthio)butylmalic acid <=> 3-(4'-Methylthio)butylmalic acid (R08628, EC 4.2.1.170). Catalysed by 3-isopropylmalate/(R)-2-methylmalate dehydratase large subunit: Desmer_2275.
* 2-(5'-Methylthio)pentylmalic acid <=> 3-(5'-Methylthio)pentylmalic acid (R08634, EC 4.2.1.170). Catalysed by 3-isopropylmalate/(R)-2-methylmalate dehydratase large subunit: Desmer_2275.
* 2-(6'-Methylthio)hexylmalic acid <=> 3-(6'-Methylthio)hexylmalic acid (R08641, EC 4.2.1.170). Catalysed by 3-isopropylmalate/(R)-2-methylmalate dehydratase large subunit: Desmer_2275.
* 2-(7'-Methylthio)heptylmalic acid <=> 3-(7'-Methylthio)heptylmalic acid (R08645, EC 4.2.1.170). Catalysed by 3-isopropylmalate/(R)-2-methylmalate dehydratase large subunit: Desmer_2275.

Modules complete in this genome:
* Valine/isoleucine biosynthesis, pyruvate => valine / 2-oxobutanoate => isoleucine (M00019)
* Ornithine biosynthesis, glutamate => ornithine (M00028)
* Citrate cycle, first carbon oxidation, oxaloacetate => 2-oxoglutarate (M00010)
* Leucine biosynthesis, 2-oxoisovalerate => 2-oxoisocaproate (M00432)
* Pyruvate oxidation, pyruvate => acetyl-CoA (M00307)
